Sphingolipid metabolism in Nocardia niigatensis NBRC 100131
Subsystem of 1206733.4 (emmamglass/ProbioticsAndWomensHealth), a genome-scale metabolic model of Nocardia niigatensis NBRC 100131. It holds 5 reactions and 7 genes.
The model file names no subsystems; reactions are grouped by the subsystem or pathway that their identifiers have in BiGG, VMH, KEGG or MetaCyc, so a group may be only a fragment of its pathway.
Gene identifiers with a prefix, such as vir:X953_15095, appear to be sequence matches in KEGG and can belong to other species.

1. Sulfatide sulfohydrolase (rxn06798_c), EC 3.1.6.1, 3.1.6.8
   Sulfatide + H2O <-> Cerebroside + Sulfate + H+  (cytosol)
   Genes: vir:X953_15095 or gim:F1728_15760

2. Digalactosylceramide galactohydrolase (rxn33707_c), EC 3.2.1.22
   Digalactosylceramide + H2O <-> beta D-Galactose + Cerebroside  (cytosol)
   Genes: msa:Mycsm_05489

3. R06099 (rxn15402_c), EC 3.2.1.23
   LacCer + H2O <-> alpha-D-Galactose + Glucocerebroside  (cytosol)
   Genes: pms:KNP414_06207

4. Sphinganine Nadp 3 Oxidoreductase (rxn31436_c), EC 1.1.1.102
   Sphinganine + NADP <-> 3-Dehydrosphinganine + NADPH + H+  (cytosol)
   Genes: psim:KR76_09705

5. N-Acylsphingosine amidohydrolase (rxn15216_c), EC 3.5.1.23
   Ceramide + H2O <-> Sphingoid + Fatty acid  (cytosol)
   Genes: nsr:NS506_06579 or nfr:ERS450000_03561